Pentose and glucuronate interconversions in Salmonella enterica subsp enterica serovar Agona str 04 O 05
Subsystem of AGORA2 Salmonella enterica subsp enterica serovar Agona str 04 O 05, a genome-scale metabolic model of Salmonella enterica subsp enterica serovar Agona str 04 O 05, version 2.01. It holds 28 reactions and 52 genes.

- D-ribulose 5-phosphate(2-) <-> D-Arabinose 5-phosphate in the cytosol. arabinose-5-phosphate isomerase (EC 5.3.1.13), encoded by SA04_RS12345 or (SA04_RS08070 or SA04_RS28800). MetaNetX MNXR300.
- D-Altronate -> 2-Dehydro-3-deoxy-D-gluconate + H2O in the cytosol. altronate hydrolase (EC 4.2.1.7), encoded by SA04_RS09720. MetaNetX MNXR686.
- 2-Dehydro-3-deoxy-D-gluconate + ATP -> 2-Dehydro-3-deoxy-D-gluconate 6-phosphate + ADP + H+ in the cytosol. 2-dehydro-3-deoxygluconokinase (EC 2.7.1.178, 2.7.1.45), encoded by SA04_RS11490.
- 2-Dehydro-3-deoxy-D-gluconate + NAD+ <-> 2,5-Diketo-3-deoxy-D-gluconate + H+ + NADH in the cytosol. 2-deoxy-D-gluconate 3-dehydrogenase, encoded by WP_000602491.1 or SA04_RS08065.
- L-arabinose <-> L-Ribulose in the cytosol. L-arabinose isomerase (EC 5.3.1.4), encoded by (SA04_RS08790 or WP_000151705.1) or (SA04_RS18990 or SA04_RS19095 or SA04_RS20510 or WP_001170625.1 or SA04_RS20920). MetaNetX MNXR5440.
- 2-Deoxy-D-gluconate + NAD+ <-> 3-Dehydro-2-deoxy-D-gluconate + H+ + NADH in the cytosol. 2-deoxy-D-gluconate 3-dehydrogenase, encoded by WP_000602491.1 or SA04_RS08065.
- D-ribose <-> D-ribulose in the cytosol. D ribose aldose ketose isomerase, encoded by SA04_RS16280. MetaNetX MNXR71594.
- L-Galactono-1,4-lactone + O2 <-> L-ascorbate + Hydrogen peroxide + H+ in the cytosol. L-Galactono-1,4-lactone:oxygen 3-oxidoreductase, encoded by WP_000853982.1.
- D-gluconate + NAD+ <-> 5-Dehydro-D-gluconate + H+ + NADH in the cytosol. D-Gluconate:NAD+ 5-oxidoreductase, encoded by WP_000125688.1 or WP_000998688.1.
- gamma-D-Galactonolactone + H2O <-> D-Galactonate + H+ in the cytosol. D-Galactono-1,4-lactone hydroxyacylhydrolase, encoded by WP_000560527.1.
- ATP + D-Galacturonate <-> ADP + D-Galacturonate 1-phosphate in the cytosol. ATP:D-galacturonate 1-phosphotransferase, encoded by WP_000132082.1.
- D-glucuronate <-> D-Fructuronate in the cytosol. glucuronate isomerase (D-glucuronate) (EC 5.3.1.12), encoded by WP_000190182.1 or SA04_RS23290. MetaNetX MNXR2849.
- D-Mannonate + NAD+ <-> D-Fructuronate + H+ + NADH in the cytosol. Mannonate oxidoreductase (EC 1.1.1.57), encoded by (WP_001181241.1 or SA04_RS08380 or SA04_RS23285 or SA04_RS17365) or (WP_000437132.1 or WP_000379532.1). MetaNetX MNXR3421.
- D-Galacturonate <-> D-Tagaturonate in the cytosol. glucuronate isomerase (D-galacturonate) (EC 5.3.1.12), encoded by SA04_RS23290 or WP_000190182.1. MetaNetX MNXR84894.
- 3-keto-L-gulonate-6-phosphate + H+ -> CO2 + L-Xylulose 5-phosphate in the cytosol. 3-keto-L-gulonate 6-phosphate decarboxylase (EC 4.1.1.85), encoded by SA04_RS21765. MetaNetX MNXR3177.
- L-Ribulose 5-phosphate <-> L-Xylulose 5-phosphate in the cytosol. L-ribulose-5-phosphate 3-epimerase (EC 5.1.3.22, 5.-.-.-), encoded by 1265657.3.3269_37.peg or 1265657.3.4725_38.peg. MetaNetX MNXR5347.
- H+ + (R)-lactaldehyde + NADH <-> (R)-propane-1,2-diol + NAD+ in the cytosol. lacaldehyde reductase (R-propane-1,2-diol forming) (EC 1.1.1.77), encoded by WP_000013562.1 or SA04_RS07855 or WP_000009261.1. MetaNetX MNXR30684.
- H+ + (R)-lactaldehyde + NADPH <-> (R)-propane-1,2-diol + NADP+ in the cytosol. Lacaldehyde reductase (R-propane-1,2-diol forming), NADPH (EC 1.1.1.21), encoded by SA04_RS19255. MetaNetX MNXR15079.
- D-Mannonate -> 2-Dehydro-3-deoxy-D-gluconate + H2O in the cytosol. D-mannonate hydrolyase (EC 4.2.1.8), encoded by WP_000815487.1 or SA04_RS23280. MetaNetX MNXR3617.
- ATP + D-ribulose 5-phosphate(2-) <-> ADP + H+ + D-Ribulose 1,5-bisphosphate in the cytosol. ATP:D-ribulose-5-phosphate 1-phosphotransferase (EC 2.7.1.19), encoded by WP_001274690.1 or SA04_RS22760. MetaNetX MNXR8268.
- L-Ribulose 5-phosphate <-> D-xylulose 5-phosphate(2-) in the cytosol. L-ribulose-phosphate 4-epimerase (EC 5.1.3.4), encoded by WP_000893168.1 or WP_000888680.1 or SA04_RS08785. MetaNetX MNXR4588.
- ATP + L-xylulose <-> ADP + H+ + L-Xylulose 1-phosphate in the cytosol. Rhamnulokinase (EC 2.7.1.5), encoded by WP_000143953.1 or SA04_RS20390. MetaNetX MNXR73818.
- Undecaprenyl phosphate + UDP-D-galactose(2-) <-> alpha-D-Galactosyl-diphosphoundecaprenol + UMP in the cytosol. UDP galactose:undecaprenyl-phosphate galactose phosphotransferase, encoded by SA04_RS19105.
- UDPglucose <-> H2O + UDP-4-dehydro-6-deoxy-D-glucose in the cytosol. UDP-glucose 4,6-hydro-lyase (UDP-4-dehydro-6-deoxy-D-glucose-forming), encoded by WP_000815487.1 or SA04_RS23280.
- H2O + 2 NAD+ + UDPglucose <-> 3 H+ + 2 NADH + UDP-D-glucuronate in the cytosol. UDPglucoseNAD+ oxidoreductase (EC 1.1.1.22), encoded by SA04_RS19115 or WP_000704825.1. MetaNetX MNXR70030.
- aldehydo-D-xylose <-> D-xylulose in the cytosol. xylose isomerase (EC 5.3.1.5), encoded by (WP_001149561.1 or SA04_RS27280) or (SA04_RS14435 or WP_000790027.1). MetaNetX MNXR93714.
- 3-dehydro-L-gulonate + NADP+ <-> (4R,5S)-4,5,6-trihydroxy-2,3-dioxohexanoate + H+ + NADPH in the cytosol. 3-Dehydro-L-gulonate:NAD+ 2-oxidoreductase (EC 1.1.1.130), encoded by SA04_RS27315 or SA04_RS27315. MetaNetX MNXR5409.
- (4R,5S)-4,5,6-trihydroxy-2,3-dioxohexanoate + H+ + NADH -> 3-dehydro-L-gulonate + NAD+ in the cytosol. 2,3 dioxo-L-gulonate reductase (EC 1.1.1.-), encoded by SA04_RS27315 or SA04_RS27315. MetaNetX MNXR1722.